One subsystem of The Consensus Genome-Scale Metabolic Model of Yeast (hongzhonglu/digital_cell_course), a genome-scale metabolic model of Saccharomyces cerevisiae S288C: 13 reactions and 18 genes.

1. acetyl-CoA synthetase, EC 6.2.1.1
   acetate + ATP + coenzyme A → acetyl-CoA + AMP + diphosphate  (cytoplasm)
   Genes: ACS1 [YAL054C] or ACS2 [YLR153C]
   Evidence: PMID 8910545

2. acetyl-CoA synthetase nuclear, EC 6.2.1.1
   acetate + ATP + coenzyme A → acetyl-CoA + AMP + diphosphate  (nucleus)
   Genes: ACS2 [YLR153C]
   Evidence: PMID 16857587

3. homocitrate synthase, EC 2.3.3.14
   2-oxoglutarate + acetyl-CoA + H2O → coenzyme A + H+ + homocitrate  (nucleus)
   Genes: LYS21 [YDL131W] or LYS20 [YDL182W]
   Note: MetaNetX ID curated (PR #220)

4. aldehyde dehydrogenase (acetylaldehyde, NADP), EC 1.2.1.5
   acetaldehyde + H2O + NADP(+) → acetate + 2 H+ + NADPH  (mitochondrion)
   Genes: ALD5 [YER073W] or ALD4 [YOR374W]
   Evidence: PMID 15256563

5. L-lactaldehyde:NADP+ 1-oxidoreductase, EC 1.1.1.-, 1.1.1.21, 1.1.1.265, 1.1.1.283
   H+ + methylglyoxal + NADPH → (S)-lactaldehyde + NADP(+)  (cytoplasm)
   Genes: GRE3 [YHR104W] or GRE2 [YOL151W]
   Evidence: PMID 12722185

6. lactaldehyde dehydrogenase
   (S)-lactaldehyde + H2O + NAD → (S)-lactate + 2 H+ + NADH  (cytoplasm)
   Genes: GRE2 [YOL151W]
   Evidence: PMID 3908097

7. malic enzyme (NADP), EC 1.1.1.38
   (S)-malate + NADP(+) → carbon dioxide + NADPH + pyruvate  (mitochondrion)
   Genes: MAE1 [YKL029C]
   Evidence: PMID 9603875, 15491864, 22851014

8. (R)-2-hydroxyglutarate:pyruvate oxidoreductase, EC 1.1.99.40
   pyruvate + 2-hydroxyglutarate → (R)-lactate + 2-oxoglutarate  (mitochondrion)
   Genes: DLD2 [YDL178W] or DLD3 [YEL071W]

9. homocitrate synthase, EC 2.3.3.14
   2-oxoglutarate + acetyl-CoA + H2O → coenzyme A + H+ + homocitrate  (mitochondrion)
   Genes: LYS21 [YDL131W] or LYS20 [YDL182W]
   Note: MetaNetX ID curated (PR #220)

10. (R)-lactate:ferricytochrome-c 2-oxidoreductase, EC 1.1.2.4, 1.1.99.-
   (R)-lactate [cytoplasm] + 2 ferricytochrome c [mitochondrion] → 2 ferrocytochrome c [mitochondrion] + pyruvate [cytoplasm]
   Genes: (DLD1 [YDL174C] and CYC7 [YEL039C]) or (DLD1 [YDL174C] and CYC1 [YJR048W]) or (CYC7 [YEL039C] and DLD3 [YEL071W]) or (DLD3 [YEL071W] and CYC1 [YJR048W])
   Note: MetaNetX ID curated (PR #220)

11. pyruvate carboxylase, EC 6.4.1.1
   ATP + bicarbonate + pyruvate → ADP + H+ + oxaloacetate + phosphate  (cytoplasm)
   Genes: PYC2 [YBR218C] or PYC1 [YGL062W]

12. hydroxyacylglutathione hydrolase, EC 3.1.2.6
   (R)-S-lactoylglutathione + H2O → (R)-lactate + glutathione + H+  (cytoplasm)
   Genes: GLO2 [YDR272W]

13. lactoylglutathione lyase, EC 4.4.1.5
   glutathione + methylglyoxal → (R)-S-lactoylglutathione  (cytoplasm)
   Genes: GLO1 [YML004C]

Subsystem: Pyruvate metabolism